A KEGG organism pathway
Organism: Acinetobacter sp. AS23 (Prokaryotes > Bacteria > other Gammaproteobacteria > Acinetobacter)
Genes are placed on KEGG's reference pathway by orthology. The organism may not use every step.
Only part of this genome's gene assignments is listed here.

## Reactions
  2-Aminoethylphosphonate => Phosphonoacetaldehyde. 2-Aminoethylphosphonate + Pyruvate <=> Phosphonoacetaldehyde + L-Alanine (R04152, EC 2.6.1.37). Catalysed by 2-aminoethylphosphonate-pyruvate transaminase: phnW (K6I41_11490).

This pathway is Phosphonate and phosphinate metabolism - Acinetobacter sp. AS23.
KEGG pathway aasz00440
Class: Metabolism > Metabolism of other amino acids

Natural products containing carbon-phosphorous bonds, so-called C-P compounds, are derivatives of phosphonate and phosphinate with substitution of alkyl group for hydrogen of phosphorus-hydrogen bonds. C-P compounds have been found in many organisms, but only protists and bacteria, mostly Actinobacteria, have biosynthetic capacity. A common reaction in the biosynthetic pathway is C-P bond forming reaction from phosphoenolpyruvate (PEP) to phosphonopyruvate (PnPy) catalyzed by PEP phosphomutase. 2-Aminoethylphosphonate (AEP) is the most abundant C-P compound in the natural world. AEP derivatives include phosphonoprotein, phosphonoglycan, and phosphonolipid. Other known C-P compounds are bioactive substances used in medicine (antibiotics) and agriculture (herbicide) such as fosfomycin, FR-33289, rhizocticin, and bialaphos.
